MetaCyc:1,4-dihydroxy-2-naphthoate biosynthesis II (plants) in an organism or community that the file does not name
Subsystem of Model Exported from COBRA Toolbox (emilpaulitz/PCM), a genome-scale metabolic model of an organism or community that the file does not name. It holds 10 reactions and 3 genes.

- 2-Succinylbenzoyl-CoA + 0.447846 prot_standard => H2O, water + 1,4-Dihydroxy-2-naphthoyl-CoA in the chloroplast. 4-(2-carboxyphenyl)-4-oxobutanoyl-CoA dehydratase (cyclizing) (EC 4.1.3.36), no gene assigned. Evidence and GPR from Uniprot or BRENDA
- H2O, water + 1,4-Dihydroxy-2-naphthoyl-CoA + 0.447846 prot_standard => 4 H+, proton + 1,4-Dihydroxy-2-naphthoate + CoA in the chloroplast. 1,4-dihydroxy-2-naphthoyl-CoA hydrolase (EC 3.1.2.28), no gene assigned.
- 2 H+, proton + Chorismate + 2.85024 prot_Q9M9V6 => Isochorismate in the chloroplast. chorismate hydroxymutase (EC 5.4.4.2), encoded by At1g18870.
- Isochorismate + 9.62747 prot_Q9M9V6 => 2 H+, proton + Chorismate in the chloroplast. chorismate hydroxymutase (reversible) (EC 5.4.4.2), encoded by At1g18870.
- 2 H+, proton + Chorismate + 2.85887 prot_Q9S7H8 => Isochorismate in the chloroplast. chorismate hydroxymutase (EC 5.4.4.2), encoded by At1g74710.
- Isochorismate + 9.65664 prot_Q9S7H8 => 2 H+, proton + Chorismate in the chloroplast. chorismate hydroxymutase (reversible) (EC 5.4.4.2), encoded by At1g74710.
- 4 H+, proton + 1,4-Dihydroxy-2-naphthoate + CoA + 0.447846 prot_standard => H2O, water + 1,4-Dihydroxy-2-naphthoyl-CoA in the chloroplast. 1,4-dihydroxy-2-naphthoyl-CoA hydrolase (reversible) (EC 3.1.2.28), no gene assigned.
- alpha-Ketoglutarate, 2-Oxoglutarate + 2 H+, proton + Isochorismate + 1056.57 prot_Q15KI9 => 2-Succinyl-5-enolpyruvyl-6-hydroxy-3-cyclohexene-1-carboxylate + CO2, carbon dioxide in the chloroplast. 2-succinyl-5-enolpyruvyl-6-hydroxy-3-cyclohexene-1-carboxylate synthase (EC 2.2.1.9), encoded by At1g68890/At1g68900. Imported from aragem model, gpr from Uniprot
- 2-Succinyl-5-enolpyruvyl-6-hydroxy-3-cyclohexene-1-carboxylate + 0.316337 prot_Q15KI9 => Pyruvate + H+, proton + (1R,6R)-6-Hydroxy-2-succinylcyclohexa-2,4-diene-1-carboxylate in the chloroplast. 2-succinyl-6-hydroxy-2,4-cyclohexadiene-1-carboxylate synthase (EC 4.2.99.20), encoded by At1g68890/At1g68900. Imported from aragem model, gpr from Uniprot
- (1R,6R)-6-Hydroxy-2-succinylcyclohexa-2,4-diene-1-carboxylate + 0.433019 prot_Q15KI9 => H2O, water + 2-Succinylbenzoate in the chloroplast. (1R,6R)-6-hydroxy-2-succinylcyclohexa-2,4-diene-1-carboxylate hydrolyase (2-succinylbenzoate-forming) (EC 4.2.1.113), encoded by At1g68890/At1g68900. Imported from aragem model, gpr from Uniprot

Genes: At1g18870, At1g74710, At1g68890/At1g68900